Nucleotide sugar metabolism in Helicobacter pylori Hp M9
Subsystem of AGORA2 Helicobacter pylori Hp M9, a genome-scale metabolic model of Helicobacter pylori Hp M9, version 2.01. It holds 4 reactions and 2 genes.
Reactions are grouped by the subsystem they have in other AGORA2 strains.

1. GTP:alpha-D-glucose-1-phosphate guanylyltransferase
   D-Glucose 1-phosphate + GTP + H+ → GDP-glucose + Diphosphate  (cytoplasm)
   Genes: AYS56_RS01725

2. Glucose-1-Phosphate Thymidylyltransferase, EC 2.7.7.24
   dTTP + D-Glucose 1-phosphate + H+ → dTDP-glucose(2-) + Diphosphate  (cytoplasm)
   MetaNetX MNXR69063

3. DTDPglucose 4, 6-Dehydratase, EC 4.2.1.46
   dTDP-glucose(2-) → dTDP-4-dehydro-6-deoxy-alpha-D-glucose(2-) + H2O  (cytoplasm)
   MetaNetX MNXR5009

4. UDP-4-amino-4-deoxy-L-arabinose--oxoglutarate aminotransferase
   L-glutamate + UDP-4-ketopentose ⇌ 2-Oxoglutarate + UDP-4-amino-4-deoxy-L-arabinose  (cytoplasm)
   Genes: WP_000712887.1

Genes: AYS56_RS01725, WP_000712887.1